Phenylalanine metabolism in Haemophilus influenzae
Subsystem of 727.972 (emmamglass/PATHGENN), a genome-scale metabolic model of Haemophilus influenzae. It holds 6 reactions and 9 genes.
The model file names no subsystems; reactions are grouped by the subsystem or pathway that their identifiers have in BiGG, VMH, KEGG or MetaCyc, so a group may be only a fragment of its pathway.
Gene identifiers with a prefix, such as lagg:B0E33_10030, appear to be sequence matches in KEGG and can belong to other species.

1. 2-phenylacetamide amidohydrolase, EC 3.5.1.4
   2-Phenylacetamide + H2O + H+ ⇌ PACT + NH3  (cytosol)
   Genes: lagg:B0E33_10030

2. Phenylacetate-Coa Ligase, EC 6.2.1.30
   ATP + CoA + PACT → PPi + AMP + 2 H+ + Phenylacetyl-CoA  (cytosol)
   Genes: dba:Dbac_1405 or dov:DSCO28_35770

3. phenylacetyl-CoA:quinone oxidoreductase, EC 1.17.5.1
   Phenylacetyl-CoA + H2O + 2 Chinone ⇌ Phenylglyoxylyl-CoA + 2 Quinol  (cytosol)
   Genes: shd:SUTH_01621 or azo:azo1947

4. phenylglyoxylyl-CoA hydrolase, EC 3.1.2.25
   H2O + Phenylglyoxylyl-CoA → Benzoylformate + CoA + H+  (cytosol)
   Genes: shd:SUTH_01621 or azo:azo1947

5. Phenylalanine Transaminase, EC 2.6.1.1, 2.6.1.5, 2.6.1.57
   Phenylpyruvate + L-Glutamate ⇌ L-Phenylalanine + 2-Oxoglutarate  (cytosol)
   Genes: hiu:HIB_17970 or hif:HIBPF_11050 or hiq:CGSHiGG_05595

6. 2,3-Dehydroadipyl-Coa Hydratase, EC 4.2.1.17
   (3S)-3-Hydroxyadipyl-CoA ⇌ 5-Carboxy-2-pentenoyl-CoA + H2O  (cytosol)
   Genes: dex:HWD60_13890